Cardiolipin Biosynthesis CL(i-14:0/a-13:0/i-13:0/i-21:0)[rac] (SMP0589906)

Organism: Rattus norvegicus
Category: Metabolite Pathway / Metabolic
Propagated by homology from SMP0358683

Description
Cardiolipin (CL) is an important component of the inner mitochondrial membrane where it constitutes about 20% of the total lipid composition. It is essential for the optimal function of numerous enzymes that are involved in mitochondrial energy metabolism (Wikipedia). Cardiolipin biosynthesis occurs mainly in the mitochondria, but there also exists an alternative synthesis route for CDP-diacylglycerol that takes place in the endoplasmic reticulum. This second route may supplement this pathway. All membrane-localized enzymes are coloured dark green in the image. First, dihydroxyacetone phosphate (or glycerone phosphate) from glycolysis is used by the cytosolic enzyme glycerol-3-phosphate dehydrogenase [NAD(+)] to synthesize sn-glycerol 3-phosphate. Second, the mitochondrial outer membrane enzyme glycerol-3-phosphate acyltransferase esterifies an acyl-group to the sn-1 position of sn-glycerol 3-phosphate to form 1-acyl-sn-glycerol 3-phosphate (lysophosphatidic acid or LPA). Third, the enzyme 1-acyl-sn-glycerol-3-phosphate acyltransferase converts LPA into phosphatidic acid (PA or 1,2-diacyl-sn-glycerol 3-phosphate) by esterifying an acyl-group to the sn-2 position of the glycerol backbone. PA is then transferred to the inner mitochondrial membrane to continue cardiolipin synthesis. Fourth, magnesium-dependent phosphatidate cytidylyltransferase catalyzes the conversion of PA into CDP-diacylglycerol. Fifth, CDP-diacylglycerol--glycerol-3-phosphate 3-phosphatidyltransferase synthesizes phosphatidylglycerophosphate (PGP). Sixth, phosphatidylglycerophosphatase and protein-tyrosine phosphatase dephosphorylates PGP to form phosphatidylglycerol (PG). Last, cardiolipin synthase catalyzes the synthesis of cardiolipin by transferring a phosphatidyl group from a second CDP-diacylglycerol to PG. It requires a divalent metal cation cofactor.

References
PMID 15057822, PMID 22673903, PMID 15489334, PMID 15632090